bin23.fa_assembly.RAST.mdl (vicru93/Community-scale-metabolic-modelling-in-AD): Transport, Inner Membrane
Organism: an organism or community that the file does not name
21 reactions and 54 genes.
The model file names no subsystems; reactions are grouped by the subsystem or pathway that their identifiers have in BiGG, VMH, KEGG or MetaCyc, so a group may be only a fragment of its pathway.

1. ornithine transport via ABC system (rxn05156_c0), EC 3.6.3.21
   H2O [cytosol] + ATP [cytosol] + Ornithine [extracellular space] => ADP [cytosol] + Phosphate [cytosol] + Ornithine [cytosol] + H+ [cytosol]
   Genes: bin23.fa_assembly.RAST.CDS.283_mRNA and bin23.fa_assembly.RAST.CDS.283

2. D-glucosamine transport via PEP:Pyr PTS (rxn05569_c0)
   Phosphoenolpyruvate [cytosol] + GLUM [extracellular space] <=> Pyruvate [cytosol] + D-Glucosamine phosphate [cytosol]
   Genes: bin23.fa_assembly.RAST.CDS.2477_mRNA and bin23.fa_assembly.RAST.CDS.2476_mRNA and bin23.fa_assembly.RAST.CDS.2476 and bin23.fa_assembly.RAST.CDS.2004 and bin23.fa_assembly.RAST.CDS.2004_mRNA and bin23.fa_assembly.RAST.CDS.2477

3. mannitol transport via PEP:Pyr PTS (rxn05617_c0)
   Phosphoenolpyruvate [cytosol] + D-Mannitol [extracellular space] <=> Pyruvate [cytosol] + D-mannitol-1-phosphate [cytosol]
   Genes: bin23.fa_assembly.RAST.CDS.2477_mRNA and bin23.fa_assembly.RAST.CDS.2476_mRNA and bin23.fa_assembly.RAST.CDS.2476 and bin23.fa_assembly.RAST.CDS.2004 and bin23.fa_assembly.RAST.CDS.2004_mRNA and bin23.fa_assembly.RAST.CDS.2477

4. sucrose transport via PEP:Pyr PTS (rxn05655_c0)
   Phosphoenolpyruvate [cytosol] + Sucrose [extracellular space] <=> Pyruvate [cytosol] + 6-Phosphosucrose [cytosol]
   Genes: bin23.fa_assembly.RAST.CDS.2477_mRNA and bin23.fa_assembly.RAST.CDS.2476_mRNA and bin23.fa_assembly.RAST.CDS.2476 and bin23.fa_assembly.RAST.CDS.2004 and bin23.fa_assembly.RAST.CDS.2004_mRNA and bin23.fa_assembly.RAST.CDS.2477

5. N-Acetyl-D-glucosamine transport via PEP:Pyr PTS (rxn05485_c0)
   Phosphoenolpyruvate [cytosol] + N-Acetyl-D-glucosamine [extracellular space] <=> Pyruvate [cytosol] + N-Acetyl-D-glucosamine 6-phosphate [cytosol]
   Genes: bin23.fa_assembly.RAST.CDS.2477_mRNA and bin23.fa_assembly.RAST.CDS.2476_mRNA and bin23.fa_assembly.RAST.CDS.2476 and bin23.fa_assembly.RAST.CDS.2004 and bin23.fa_assembly.RAST.CDS.2004_mRNA and bin23.fa_assembly.RAST.CDS.2477

6. arbutin transport via PEP:Pyr PTS (rxn05501_c0)
   Phosphoenolpyruvate [cytosol] + Ursin [extracellular space] <=> Pyruvate [cytosol] + Arbutin-6P [cytosol]
   Genes: bin23.fa_assembly.RAST.CDS.2477_mRNA and bin23.fa_assembly.RAST.CDS.2476_mRNA and bin23.fa_assembly.RAST.CDS.2476 and bin23.fa_assembly.RAST.CDS.2004 and bin23.fa_assembly.RAST.CDS.2004_mRNA and bin23.fa_assembly.RAST.CDS.2477

7. D-mannose transport via PEP:Pyr PTS (rxn05610_c0)
   Phosphoenolpyruvate [cytosol] + D-Mannose [extracellular space] <=> Pyruvate [cytosol] + D-mannose-6-phosphate [cytosol]
   Genes: bin23.fa_assembly.RAST.CDS.2477_mRNA and bin23.fa_assembly.RAST.CDS.2476_mRNA and bin23.fa_assembly.RAST.CDS.2476 and bin23.fa_assembly.RAST.CDS.2511_mRNA and bin23.fa_assembly.RAST.CDS.2004 and bin23.fa_assembly.RAST.CDS.2004_mRNA and bin23.fa_assembly.RAST.CDS.2511 and bin23.fa_assembly.RAST.CDS.2512 and bin23.fa_assembly.RAST.CDS.2512_mRNA and bin23.fa_assembly.RAST.CDS.2477

8. trehalose transport via PEP:Pyr PTS (rxn02005_c0)
   Phosphoenolpyruvate [cytosol] + TRHL [extracellular space] <=> Pyruvate [cytosol] + Trehalose 6-phosphate [cytosol]
   Genes: bin23.fa_assembly.RAST.CDS.2477_mRNA and bin23.fa_assembly.RAST.CDS.2476_mRNA and bin23.fa_assembly.RAST.CDS.2476 and bin23.fa_assembly.RAST.CDS.2004 and bin23.fa_assembly.RAST.CDS.2004_mRNA and bin23.fa_assembly.RAST.CDS.2477

9. pyruvate reversible transport via proton symport (rxn05469_c0)
   Pyruvate [extracellular space] + H+ [extracellular space] <=> Pyruvate [cytosol] + H+ [cytosol]

10. Na+/glutamate symport (rxn05298_c0)
   L-Glutamate [extracellular space] + Na+ [extracellular space] <=> L-Glutamate [cytosol] + Na+ [cytosol]
   Genes: bin23.fa_assembly.RAST.CDS.592 and bin23.fa_assembly.RAST.CDS.592_mRNA

11. nonpolar-amino-acid-transporting ATPase (rxn05161_c0), EC 3.6.3.22
   H2O [cytosol] + ATP [cytosol] + L-Leucine [extracellular space] => ADP [cytosol] + Phosphate [cytosol] + H+ [cytosol] + L-Leucine [cytosol]
   Genes: bin23.fa_assembly.RAST.CDS.415_mRNA and bin23.fa_assembly.RAST.CDS.415 and bin23.fa_assembly.RAST.CDS.2144_mRNA and bin23.fa_assembly.RAST.CDS.2144 and bin23.fa_assembly.RAST.CDS.2181_mRNA and bin23.fa_assembly.RAST.CDS.2146_mRNA and bin23.fa_assembly.RAST.CDS.2181 and bin23.fa_assembly.RAST.CDS.2146 and bin23.fa_assembly.RAST.CDS.2148_mRNA and bin23.fa_assembly.RAST.CDS.2148

12. oligopeptide-transporting ATPase (rxn05539_c0), EC 3.6.3.23
   H2O [cytosol] + ATP [cytosol] + Cys-Gly [extracellular space] => ADP [cytosol] + Phosphate [cytosol] + H+ [cytosol] + Cys-Gly [cytosol]
   Genes: bin23.fa_assembly.RAST.CDS.282 and bin23.fa_assembly.RAST.CDS.2259 and bin23.fa_assembly.RAST.CDS.1961 and bin23.fa_assembly.RAST.CDS.2259_mRNA and bin23.fa_assembly.RAST.CDS.1400 and bin23.fa_assembly.RAST.CDS.2257 and bin23.fa_assembly.RAST.CDS.1400_mRNA and bin23.fa_assembly.RAST.CDS.282_mRNA and bin23.fa_assembly.RAST.CDS.1401 and bin23.fa_assembly.RAST.CDS.2257_mRNA and bin23.fa_assembly.RAST.CDS.1598 and bin23.fa_assembly.RAST.CDS.1401_mRNA

13. nonpolar-amino-acid-transporting ATPase (rxn05219_c0), EC 3.6.3.22
   H2O [cytosol] + ATP [cytosol] + L-Methionine [extracellular space] => ADP [cytosol] + Phosphate [cytosol] + L-Methionine [cytosol] + H+ [cytosol]
   Genes: bin23.fa_assembly.RAST.CDS.1166_mRNA and bin23.fa_assembly.RAST.CDS.1166 and bin23.fa_assembly.RAST.CDS.1167 and bin23.fa_assembly.RAST.CDS.2090 and bin23.fa_assembly.RAST.CDS.1168 and bin23.fa_assembly.RAST.CDS.1168_mRNA

14. manganese transport in via proton symport (rxn05618_c0), EC 2.A.55.-.-
   Mn2+ [extracellular space] + H+ [extracellular space] => Mn2+ [cytosol] + H+ [cytosol]
   Genes: bin23.fa_assembly.RAST.CDS.2075_mRNA and bin23.fa_assembly.RAST.CDS.2075

15. nonpolar-amino-acid-transporting ATPase (rxn05179_c0), EC 3.6.3.22
   H2O [cytosol] + ATP [cytosol] + L-Isoleucine [extracellular space] => ADP [cytosol] + Phosphate [cytosol] + H+ [cytosol] + L-Isoleucine [cytosol]
   Genes: bin23.fa_assembly.RAST.CDS.415_mRNA and bin23.fa_assembly.RAST.CDS.415 and bin23.fa_assembly.RAST.CDS.2144_mRNA and bin23.fa_assembly.RAST.CDS.2144 and bin23.fa_assembly.RAST.CDS.2181_mRNA and bin23.fa_assembly.RAST.CDS.2146_mRNA and bin23.fa_assembly.RAST.CDS.2181 and bin23.fa_assembly.RAST.CDS.2146 and bin23.fa_assembly.RAST.CDS.2148_mRNA and bin23.fa_assembly.RAST.CDS.2148

16. thiamine transport via ABC system (rxn05177_c0), EC 7.6.2.p
   H2O [cytosol] + ATP [cytosol] + Thiamin [extracellular space] => ADP [cytosol] + Phosphate [cytosol] + H+ [cytosol] + Thiamin [cytosol]
   Genes: bin23.fa_assembly.RAST.CDS.1078_mRNA and bin23.fa_assembly.RAST.CDS.1077_mRNA and bin23.fa_assembly.RAST.CDS.1077 and bin23.fa_assembly.RAST.CDS.1076_mRNA and bin23.fa_assembly.RAST.CDS.1078 and bin23.fa_assembly.RAST.CDS.1076

17. Adenosylcobalamin transport via ABC system (periplasm) (rxn08070_c0), EC 3.6.3.33
   H2O [cytosol] + ATP [cytosol] + Calomide [extracellular space] => ADP [cytosol] + Phosphate [cytosol] + H+ [cytosol] + Calomide [cytosol]
   Genes: bin23.fa_assembly.RAST.CDS.1475_mRNA and bin23.fa_assembly.RAST.CDS.1175 and bin23.fa_assembly.RAST.CDS.1176 and bin23.fa_assembly.RAST.CDS.1475

18. D-alanyl-D-alanine (DalaDala) transport via ABC system (periplasm) (rxn08098_c0), EC 3.6.3.23
   H2O [cytosol] + ATP [cytosol] + Ala-Ala [extracellular space] => ADP [cytosol] + Phosphate [cytosol] + H+ [cytosol] + Ala-Ala [cytosol]
   Genes: bin23.fa_assembly.RAST.CDS.282 and bin23.fa_assembly.RAST.CDS.1961 and bin23.fa_assembly.RAST.CDS.1400 and bin23.fa_assembly.RAST.CDS.1400_mRNA and bin23.fa_assembly.RAST.CDS.282_mRNA and bin23.fa_assembly.RAST.CDS.1401 and bin23.fa_assembly.RAST.CDS.1598 and bin23.fa_assembly.RAST.CDS.1401_mRNA

19. Cob(1)alamin transport via ABC system (periplasm) (rxn08192_c0), EC 3.6.3.33
   H2O [cytosol] + ATP [cytosol] + Cbl [extracellular space] => ADP [cytosol] + Phosphate [cytosol] + H+ [cytosol] + Cbl [cytosol]
   Genes: bin23.fa_assembly.RAST.CDS.1475_mRNA and bin23.fa_assembly.RAST.CDS.1175 and bin23.fa_assembly.RAST.CDS.1176 and bin23.fa_assembly.RAST.CDS.1475

20. formate transport in via proton symport (rxn05559_c0)
   Formate [extracellular space] + H+ [extracellular space] <=> Formate [cytosol] + H+ [cytosol]

21. h2s transport (periplasm) (rxn08689_c0)
   H2S [cytosol] <=> H2S [extracellular space]

Genes: bin23.fa_assembly.RAST.CDS.283_mRNA, bin23.fa_assembly.RAST.CDS.283, bin23.fa_assembly.RAST.CDS.2477_mRNA, bin23.fa_assembly.RAST.CDS.2476_mRNA, bin23.fa_assembly.RAST.CDS.2476, bin23.fa_assembly.RAST.CDS.2004, bin23.fa_assembly.RAST.CDS.2004_mRNA, bin23.fa_assembly.RAST.CDS.2477, bin23.fa_assembly.RAST.CDS.592, bin23.fa_assembly.RAST.CDS.592_mRNA, bin23.fa_assembly.RAST.CDS.415_mRNA, bin23.fa_assembly.RAST.CDS.415, bin23.fa_assembly.RAST.CDS.2144_mRNA, bin23.fa_assembly.RAST.CDS.2144, bin23.fa_assembly.RAST.CDS.2181_mRNA, bin23.fa_assembly.RAST.CDS.2146_mRNA, bin23.fa_assembly.RAST.CDS.2181, bin23.fa_assembly.RAST.CDS.2146, bin23.fa_assembly.RAST.CDS.2148_mRNA, bin23.fa_assembly.RAST.CDS.2148, bin23.fa_assembly.RAST.CDS.282, bin23.fa_assembly.RAST.CDS.2259, bin23.fa_assembly.RAST.CDS.1961, bin23.fa_assembly.RAST.CDS.2259_mRNA, bin23.fa_assembly.RAST.CDS.1400, bin23.fa_assembly.RAST.CDS.2257, bin23.fa_assembly.RAST.CDS.1400_mRNA, bin23.fa_assembly.RAST.CDS.282_mRNA, bin23.fa_assembly.RAST.CDS.1401, bin23.fa_assembly.RAST.CDS.2257_mRNA, bin23.fa_assembly.RAST.CDS.1598, bin23.fa_assembly.RAST.CDS.1401_mRNA, bin23.fa_assembly.RAST.CDS.1166_mRNA, bin23.fa_assembly.RAST.CDS.1166, bin23.fa_assembly.RAST.CDS.1167, bin23.fa_assembly.RAST.CDS.2090, bin23.fa_assembly.RAST.CDS.1168, bin23.fa_assembly.RAST.CDS.1168_mRNA, bin23.fa_assembly.RAST.CDS.2511_mRNA, bin23.fa_assembly.RAST.CDS.2511, bin23.fa_assembly.RAST.CDS.2512, bin23.fa_assembly.RAST.CDS.2512_mRNA, bin23.fa_assembly.RAST.CDS.2075_mRNA, bin23.fa_assembly.RAST.CDS.2075, bin23.fa_assembly.RAST.CDS.1078_mRNA, bin23.fa_assembly.RAST.CDS.1077_mRNA, bin23.fa_assembly.RAST.CDS.1077, bin23.fa_assembly.RAST.CDS.1076_mRNA, bin23.fa_assembly.RAST.CDS.1078, bin23.fa_assembly.RAST.CDS.1076, bin23.fa_assembly.RAST.CDS.1475_mRNA, bin23.fa_assembly.RAST.CDS.1175, bin23.fa_assembly.RAST.CDS.1176, bin23.fa_assembly.RAST.CDS.1475